Benzoate degradation in Klebsiella pneumoniae subsp pneumoniae KPNIH11
Subsystem of AGORA2 Klebsiella pneumoniae subsp pneumoniae KPNIH11, a genome-scale metabolic model of Klebsiella pneumoniae subsp pneumoniae KPNIH11, version 2.01. It holds 18 reactions and 26 genes.
Reactions are grouped by the subsystem they have in other AGORA2 strains.

1. 2-Oxo-2,5-dihydrofuran-5-acetate delta3-delat2-isomerase (25K5O2AI), EC 5.3.3.4
   Muconolactone <=> 5-Oxo-4,5-dihydrofuran-2-acetate  (cytoplasm)
   Genes: KPNIH11_RS13820

2. 3-oxoadipate enol-lactone hydrolase (OXOAEL), EC 3.1.1.24
   5-Oxo-4,5-dihydrofuran-2-acetate + Water => 3-Oxoadipate + proton  (cytoplasm)
   Genes: KPNIH11_RS16990

3. 4-oxalocrotonate tautomerase (2HMCOXT), EC 5.3.2.6
   2-Hydroxymuconate <=> 4-Oxalocrotonate  (cytoplasm)
   Genes: KPNIH11_RS02655

4. protocatechuate 3,4-dioxygenase (34DCCBR), EC 1.13.11.3
   Protocatechuate + O2 => 3-Carboxy-cis,cis-muconate + 2 proton  (cytoplasm)
   Genes: KPNIH11_RS13440 or KPNIH11_RS13445

5. 2-Carboxy-2,5-dihydro-5-oxofuran-2-acetate lyase (decyclizing) (PCAB), EC 5.5.1.2
   2-Carboxy-2,5-dihydro-5-oxofuran-2-acetate <=> 3-Carboxy-cis,cis-muconate + proton  (cytoplasm)
   Genes: WP_004151557.1 or KPNIH11_RS16985

6. benzoate 1,2-dioxygenase (BZ12DOX), EC 1.14.12.10
   benzoate + proton + Nicotinamide adenine dinucleotide - reduced + O2 => cis-1,2-dihydroxycyclohexa-3,5-diene-1-carboxylate + Nicotinamide adenine dinucleotide  (cytoplasm)
   Genes: KPNIH11_RS13835 or KPNIH11_RS13830 or WP_004151769.1

7. 1,2-dihydrodihydroxybenzoate dehydrogenase (BZDIOLDH), EC 1.3.1.25
   cis-1,2-dihydroxycyclohexa-3,5-diene-1-carboxylate + Nicotinamide adenine dinucleotide => Catechol + Carbon dioxide + proton + Nicotinamide adenine dinucleotide - reduced  (cytoplasm)
   Genes: KPNIH11_RS13845 or WP_002893888.1

8. catechol 1,2-dioxygenase (CATDOX), EC 1.13.11.1
   Catechol + O2 => cis,cis-Muconate + proton  (cytoplasm)
   Genes: WP_002906469.1 or KPNIH11_RS13825 or WP_002906469.1 or KPNIH11_RS13825

9. muconate cycloisomerase (MUCCYCI), EC 5.5.1.1
   cis,cis-Muconate + proton <=> mucolactone  (cytoplasm)
   Genes: KPNIH11_RS13815 or WP_004160353.1

10. Benzoate 1,2-dioxygenase, NADP (BZ12DOXy), EC 1.14.12.10
   benzoate + proton + Nicotinamide adenine dinucleotide phosphate - reduced + O2 => cis-1,2-dihydroxycyclohexa-3,5-diene-1-carboxylate + Nicotinamide adenine dinucleotide phosphate  (cytoplasm)
   Genes: KPNIH11_RS13835 or KPNIH11_RS13830 or WP_004151769.1

11. benzoate 1,2-dioxygenase (BZDOG)
   proton + Nicotinamide adenine dinucleotide - reduced + O2 + Toluate => cis-1,2-Dihydroxy-4-methylcyclohexa-3,5-diene-1-carboxylate + Nicotinamide adenine dinucleotide  (cytoplasm)
   Genes: KPNIH11_RS20680

12. benzoylformate carboxy-lyase (BZLFCL)
   Benzoylformate + proton <=> Benzaldehyde + Carbon dioxide  (cytoplasm)
   Genes: KPNIH11_RS10015 or KPNIH11_RS20690

13. benzoate,NADH:oxygen oxidoreductase (1,2-hydroxylating) (BZOR)
   benzoate + proton + Nicotinamide adenine dinucleotide - reduced + O2 => 1,2-Dihydroxycyclohexa-3,5-diene-1-carboxylate + Nicotinamide adenine dinucleotide  (cytoplasm)
   Genes: WP_004151769.1

14. benzoate 1,2-dioxygenase (BZT12DOG)
   proton + m-toluate + Nicotinamide adenine dinucleotide - reduced + O2 => 1,6-Dihydroxy-5-methylcyclohexa-2,4-dienecarboxylate + Nicotinamide adenine dinucleotide  (cytoplasm)
   Genes: KPNIH11_RS20680

15. 4-carboxymuconolactone decarboxylase (CMLDC), EC 4.1.1.44
   2-Carboxy-2,5-dihydro-5-oxofuran-2-acetate + proton => 5-Oxo-4,5-dihydrofuran-2-acetate + Carbon dioxide  (cytoplasm)
   Genes: WP_002916291.1 or WP_004143067.1 or KPNIH11_RS19295 or WP_002882947.1 or KPNIH11_RS16995 or KPNIH11_RS15985 or KPNIH11_RS11085

16. catechol:oxygen 1,2-oxidoreductase (CTCHLOOR)
   3-Chlorocatechol + O2 <=> 2-Chloro-cis,cis-muconate + 2 proton  (cytoplasm)
   Genes: WP_002906469.1 or KPNIH11_RS13825

17. catechol:oxygen 1,2-oxidoreductase (CTCHLOR)
   O2 + 3,4,6-Trichlorocatechol <=> 2 proton + 2,3,5-Trichloro-cis,cis-muconate  (cytoplasm)
   Genes: KPNIH11_RS13825 or WP_002906469.1

18. catechol 1,2-dioxygenase (CTCLDO)
   4-Chlorocatechol + O2 <=> 3-Chloro-cis,cis-muconate + 2 proton  (cytoplasm)
   Genes: KPNIH11_RS13825 or WP_002906469.1

Genes: KPNIH11_RS13820, KPNIH11_RS02655, KPNIH11_RS13440, KPNIH11_RS13445, KPNIH11_RS13835, KPNIH11_RS13830, WP_004151769.1, KPNIH11_RS13845, WP_002893888.1, KPNIH11_RS20680, KPNIH11_RS10015, KPNIH11_RS20690, WP_002906469.1, KPNIH11_RS13825, WP_002916291.1, WP_004143067.1, KPNIH11_RS19295, WP_002882947.1, KPNIH11_RS16995, KPNIH11_RS15985, KPNIH11_RS11085, KPNIH11_RS13815, WP_004160353.1, KPNIH11_RS16990, WP_004151557.1, KPNIH11_RS16985